Vitamin B6 metabolism in Streptococcus dysgalactiae subsp. equisimilis RE378
Subsystem of Path2Models BMID000000142368, a genome-scale metabolic model of Streptococcus dysgalactiae subsp. equisimilis RE378. It holds 8 reactions and 4 genes.
The model assigns no subsystems; reactions are grouped by the KEGG pathway of their KEGG reaction, so a group may be only a fragment of its pathway. Arrows are two-way because the pipeline did not curate directions.

1. ATP:pyridoxal 5'-phosphotransferase, EC 2.7.1.35
   H(+) + pyridoxamine 5'-phosphate(1-) + ADP ⇌ ATP + pyridoxaminium(1+)  (intracellular)
   Genes: GGS_0309 or GGS_0982

2. pyridoxamine-5'-phosphate phosphohydrolase, EC 3.1.3.74
   H2O + pyridoxamine 5'-phosphate(1-) ⇌ pyridoxaminium(1+) + phosphate  (intracellular)
   Genes: GGS_0309 or GGS_0982

3. ATP:pyridoxine 5'-phosphotransferase, EC 2.7.1.-, 2.7.1.35
   H(+) + pyridoxine 5'-phosphate(2-) + ADP ⇌ ATP + pyridoxine  (intracellular)
   Genes: GGS_0309 or GGS_0982

4. pyridoxine-5'-phosphate phosphohydrolase, EC 3.1.3.74
   H2O + pyridoxine 5'-phosphate(2-) ⇌ pyridoxine + phosphate  (intracellular)
   Genes: GGS_0309 or GGS_0982

5. O-Phospho-4-hydroxy-L-threonine phospho-lyase (adding water), EC 4.2.3.1
   H2O + 4-(phosphonooxy)-L-threonine ⇌ 4-hydroxy-L-threonine + phosphate  (intracellular)
   Genes: GGS_0061

6. O-Phospho-4-hydroxy-L-threonine:2-oxoglutarate aminotransferase, EC 2.6.1.52
   2-oxoglutarate + 4-(phosphonooxy)-L-threonine ⇌ (R)-3-hydroxy-2-oxo-4-(phosphonatoooxy)butanoate + L-glutamate  (intracellular)
   Genes: GGS_0444

7. ATP:pyridoxal 5'-phosphotransferase, EC 2.7.1.35
   H(+) + pyridoxal 5'-phosphate + ADP ⇌ ATP + pyridoxal  (intracellular)
   Genes: GGS_0309 or GGS_0982

8. pyridoxal-5'-phosphate phosphohydrolase, EC 3.1.3.74
   pyridoxal + phosphate ⇌ pyridoxal 5'-phosphate + H2O  (intracellular)
   Genes: GGS_0309 or GGS_0982